Pantothenate and CoA biosynthesis in Acinetobacter baumannii (strain SDF)
Subsystem of Path2Models BMID000000140661, a genome-scale metabolic model of Acinetobacter baumannii (strain SDF). It holds 20 reactions and 27 genes.
The model assigns no subsystems; reactions are grouped by the KEGG pathway of their KEGG reaction, so a group may be only a fragment of its pathway. Arrows are two-way because the pipeline did not curate directions.

- H(+) + 2 pyruvate ⇌ CO(2) + 2-acetyllactate in the intracellular. pyruvate:pyruvate acetaldehydetransferase (decarboxylating) (EC 2.2.1.6, 4.1.3.18), encoded by ABSDF2976 or ABSDF2977 or MetaCyc_GCL9_3216_MONOMER or MetaCyc_GCL9_3217_MONOMER. KEGG R00006, R00226.
- H(+) + 2-acetyllactate + NADPH ⇌ NADP(+) + 2,3-dihydroxy-3-methylbutanoate in the intracellular. 2,3-Dihydroxy-3-methylbutanoate:NADP+ oxidoreductase (isomerizing) (EC 1.1.1.86), encoded by ABSDF2975 or MetaCyc_GCL9_3213_MONOMER. KEGG R03051, R04439.
- 2,3-dihydroxy-3-methylbutanoate ⇌ H2O + 3-methyl-2-oxobutanoate in the intracellular. 2,3-Dihydroxy-3-methylbutanoate hydro-lyase (EC 4.2.1.9), encoded by ABSDF3647 or MetaCyc_GCL9_3214_MONOMER. KEGG R01209, R04441.
- 3-methyl-2-oxobutanoate + L-glutamate ⇌ L-valine zwitterion + 2-oxoglutarate in the intracellular. L-Valine:2-oxoglutarate aminotransferase (EC 2.6.1.42, 2.6.1.6), encoded by ABSDF0525 or ABSDF2181 or MetaCyc_GCL9_3215_MONOMER. KEGG R01214.
- (6R)-5,10-methylenetetrahydrofolate + H2O + 3-methyl-2-oxobutanoate ⇌ (6S)-5,6,7,8-tetrahydrofolate + 2-dehydropantoate in the intracellular. 5,10-Methylenetetrahydrofolate:3-methyl-2-oxobutanoate hydroxymethyltransferase (EC 2.1.2.11), encoded by ABSDF2933 or MetaCyc_GCL9_3382_MONOMER. KEGG R01226.
- H(+) + NADPH + 2-dehydropantoate ⇌ NADP(+) + (R)-pantoate in the intracellular. (R)-Pantoate:NADP+ 2-oxidoreductase (EC 1.1.1.169), no gene assigned. KEGG R02472.
- H(+) + diphosphate(3-) + AMP + (R)-pantothenate ⇌ beta-alanine zwitterion + ATP + (R)-pantoate in the intracellular. (R)-Pantoate:beta-alanine ligase (AMP-forming) (EC 6.3.2.1), encoded by ABSDF2932 or MetaCyc_GCL9_3383_MONOMER. KEGG R02473.
- H(+) + L-aspartate(1-) ⇌ CO(2) + beta-alanine zwitterion in the intracellular. L-aspartate 1-carboxy-lyase (beta-alanine-forming) (EC 4.1.1.11, 4.1.1.15), encoded by ABSDF2630 or MetaCyc_GCL9_3384_MONOMER. KEGG R00489.
- H2O + (R)-pantothenate ⇌ beta-alanine zwitterion + (R)-pantoate in the intracellular. Pantothenate amidohydrolase (EC 3.5.1.22), encoded by ABSDF2932. KEGG R02474.
- H(+) + N-[(R)-4-phosphonatopantothenoyl]-L-cysteinate ⇌ CO(2) + D-pantetheine 4'-phosphate in the intracellular. N-[(R)-4'-Phosphopantothenoyl]-L-cysteine carboxy-lyase (EC 4.1.1.36), encoded by ABSDF0514 or MetaCyc_GCL9_3012_MONOMER. KEGG R03269.
- H(+) + D-pantetheine 4'-phosphate + ADP ⇌ pantetheine + ATP in the intracellular. ATP:pantothenate 4'-phosphotransferase (EC 2.7.1.33, 2.7.1.34), encoded by ABSDF2665. KEGG R02971.
- H(+) + ATP + D-pantetheine 4'-phosphate ⇌ diphosphate(3-) + 3'-dephospho-CoA(2-) in the intracellular. ATP:pantetheine-4'-phosphate adenylyltransferase (EC 2.7.7.3), encoded by ABSDF2584 or MetaCyc_GCL9_2959_MONOMER. KEGG R03035.
- H(+) + CoA + ADP ⇌ ATP + 3'-dephospho-CoA(2-) in the intracellular. ATP:dephospho-CoA 3'-phosphotransferase (EC 2.7.1.24), encoded by ABSDF3195 or MetaCyc_GCL9_2960_MONOMER. KEGG R00130.
- H2O + 3'-dephospho-CoA(2-) ⇌ 2 H(+) + AMP + D-pantetheine 4'-phosphate in the intracellular. Dephospho-CoA nucleotidohydrolase (EC 3.6.1.9), encoded by ABSDF2584. KEGG R03036.
- H2O + holo-[acyl-carrier protein] ⇌ apo-[acyl-carrier protein] + D-pantetheine 4'-phosphate in the intracellular. [Acyl-carrier-protein] 4'-pantetheine-phosphohydrolase (EC 3.1.4.14), no gene assigned. KEGG R01623.
- CoA + apo-[acyl-carrier protein] ⇌ adenosine 3',5'-bisphosphate + holo-[acyl-carrier protein] in the intracellular. CoA:apo-[acyl-carrier-protein] pantetheinephosphotransferase (EC 2.7.8.-, 2.7.8.7), encoded by ABSDF2994 or MetaCyc_GCL9_2498_MONOMER. KEGG R01625.
- H(+) + diphosphate(3-) + AMP + N-[(R)-4-phosphonatopantothenoyl]-L-cysteinate ⇌ ATP + (R)-4'-phosphopantothenate + L-cysteine zwitterion in the intracellular. (R)-4'-Phosphopantothenate:L-cysteine ligase (EC 6.3.2.5), encoded by ABSDF0514. KEGG R04230.
- (R)-4'-phosphopantothenate + L-cysteine zwitterion + CTP(3-) ⇌ H(+) + diphosphate(3-) + CMP + N-[(R)-4-phosphonatopantothenoyl]-L-cysteinate in the intracellular. (R)-4'-Phosphopantothenate:L-cysteine ligase (EC 6.3.2.5), encoded by ABSDF0514. KEGG R04231.
- H(+) + N-[(R)-4-phosphonatopantothenoyl]-L-cysteinate + ADP ⇌ ATP + N-[(R)-pantothenoyl]-L-cysteinate in the intracellular. ATP:pantothenate 4'-phosphotransferase (EC 2.7.1.33), encoded by ABSDF2665. KEGG R04391.
- H(+) + (R)-4'-phosphopantothenate + ADP ⇌ ATP + (R)-pantothenate in the intracellular. ATP:pantothenate 4'-phosphotransferase (EC 2.7.1.33), encoded by ABSDF2665 or MetaCyc_GCL9_2961_MONOMER. KEGG R03018.